Fatty acid synthesis in an organism or community that the file does not name
Subsystem of SRR9220072.asm1 (Gibbons-Lab/2021_microbiome_course_data), a genome-scale metabolic model of an organism or community that the file does not name. It holds 4 reactions and 1 gene.
The model file names no subsystems; reactions are grouped by the subsystem or pathway that their identifiers have in BiGG, VMH, KEGG or MetaCyc, so a group may be only a fragment of its pathway.

- Dodecanoyl-ACP (n-C12:0ACP) + 2 H+ + Malonyl-[acyl-carrier protein] + NADPH => Acyl carrier protein + CO2 + H2O + NADP+ + Cis-tetradec-7-enoyl-[acyl-carrier protein] (n-C14:1) in the cytosol. Fatty acid biosynthesis (n-C14:1), no gene assigned. MetaNetX MNXR99417.
- Acetyl-CoA + 23 H+ + 8 Malonyl CoA + 16 NADPH => 8 CO2 + 9 CoA + 7 H2O + 16 NADP+ + Octadecanoate (n-C18:0) in the cytosol. B-ketoacyl synthetase (octadecanoate) (EC 2.3.1.41), encoded by k141_19_317. MetaNetX MNXR100911.
- Acetyl-CoA + 22 H+ + 8 Malonyl CoA + 15 NADPH => 8 CO2 + 9 CoA + 7 H2O + 15 NADP+ + Octadecenoate (n-C18:1) in the cytosol. B-ketoacyl synthetase (n-C18:1), encoded by k141_19_317. MetaNetX MNXR100915.
- Acetyl-CoA + 19 H+ + 7 Malonyl CoA + 13 NADPH => 7 CO2 + 8 CoA + 6 H2O + Hexadecenoate (n-C16:1) + 13 NADP+ in the cytosol. B-ketoacyl synthetase (n-C16:1), encoded by k141_19_317. MetaNetX MNXR100923.